# Sulfur cycle - Lacrimispora xylanolytica
KEGG pathway lxa01320
Organism: Lacrimispora xylanolytica (Prokaryotes > Bacteria > Clostridia > Lacrimispora)
The steps and any description are KEGG's general ones. This genome's genes are matched to them by orthology.
Class: Pathway map

## Reactions
Sulfate => Adenylyl sulfate. ATP + Sulfate <=> Diphosphate + Adenylyl sulfate (R00529, EC 2.7.7.4). Catalysed by sulfate adenylyltransferase subunit 1: OW255_14570; sulfate adenylyltransferase subunit 2: cysD (OW255_14575).
Adenylyl sulfate => Sulfite. AMP + Sulfite + FAD <=> Adenylyl sulfate + FADH2 (R08553, EC 1.8.99.2). Catalysed by adenylylsulfate reductase, subunit A: OW255_14585; adenylylsulfate reductase, subunit B: OW255_14580.
Hydrogen sulfide => L-Cysteine. O-Acetyl-L-serine + Hydrogen sulfide <=> L-Cysteine + Acetate (R00897, EC 2.5.1.47). Catalysed by cysteine synthase: cysK (OW255_06160), cysK (OW255_08295), cysK (OW255_09715), OW255_09875.

## Modules complete in this genome
Cysteine biosynthesis, serine => cysteine (M00021)
